UTP and CTP dephosphorylation II in an organism or community that the file does not name
Subsystem of GCA_900106755.1 (dienerlab/2026_strain_course), a genome-scale metabolic model of an organism or community that the file does not name. It holds 4 reactions and 6 genes.

1. ATP phosphohydrolase (protein-secreting) (rxn00062_c0), EC 7.1.2.2
   H2O + ATP => H+ + ADP + Phosphate  (cytosol)
   Genes: FNNN01000005_1_8 or FNNN01000012_1_62 or FNNN01000005_1_16 or FNNN01000031_1_43

2. UTP:ammonia ligase(ADP-forming) (rxn00410_c0), EC 6.3.4.2
   ATP + NH3 + UTP => 2 H+ + ADP + Phosphate + CTP  (cytosol)
   Genes: FNNN01000005_1_168

3. UTP:L-glutamine amido-ligase (ADP-forming) (rxn00412_c0), EC 6.3.4.2
   H2O + ATP + L-Glutamine + UTP => 2 H+ + ADP + Phosphate + L-Glutamate + CTP  (cytosol)
   Genes: FNNN01000005_1_168

4. rxn13771 (rxn13771_c0), EC 3.6.1.54
   2 H+ + O2 + 2 NADH => 2 H2O + 2 NAD  (cytosol)
   Genes: FNNN01000009_1_40

Genes: FNNN01000005_1_8, FNNN01000012_1_62, FNNN01000005_1_16, FNNN01000031_1_43, FNNN01000005_1_168, FNNN01000009_1_40